Terpenoid backbone biosynthesis in an organism or community that the file does not name
Subsystem of AAA044O16_SEED_model (joshamilton/Hamilton_acI_2017), a genome-scale metabolic model of an organism or community that the file does not name. It holds 10 reactions and 6 genes.
The model file names no subsystems; reactions are grouped by the subsystem or pathway that their identifiers have in BiGG, VMH, KEGG or MetaCyc, so a group may be only a fragment of its pathway.

1. ATP: 4-(Cytidine 5'-diphospho)-2-C-methyl-D-erythritol, EC 2.7.1.148
   4--cytidine5-diphospho-2-C-methyl-D-erythritol + ATP <-> 2-phospho-4--cytidine5-diphospho-2-C-methyl-D-erythritol + ADP  (cytosol_0)
   Genes: AAA044O16_CDS_2197

2. 2-Phospho-4-(cytidine 5'-diphospho)-2-C-methyl-D-erythritol, EC 4.6.1.12
   2-phospho-4--cytidine5-diphospho-2-C-methyl-D-erythritol <-> 2-C-methyl-D-erythritol2-4-cyclodiphosphate + CMP  (cytosol_0)
   Genes: AAA044O16_CDS_2248

3. isopentenyl-diphosphate:NAD(P)+ oxidoreductase, EC 1.17.1.2
   H+ + 1-Hydroxy-2-methyl-2-butenyl 4-diphosphate + NADPH -> Isopentenyldiphosphate + NADP + H2O  (cytosol_0)
   Genes: AAA044O16_CDS_2166

4. trans,trans-Farnesyl-diphosphate:isopentenyl-diphosphate, EC 2.5.1.29
   Isopentenyldiphosphate + Farnesyldiphosphate -> Geranylgeranyl diphosphate + PPi  (cytosol_0)
   Genes: AAA044O16_CDS_2380 or AAA044O16_CDS_2789

5. Geranyl-diphosphate:isopentenyl-diphosphate geranyltrans-transferase, EC 2.5.1.1
   Isopentenyldiphosphate + Geranyldiphosphate -> PPi + Farnesyldiphosphate  (cytosol_0)
   Genes: AAA044O16_CDS_2380 or unknown genes and AAA044O16_CDS_2789 and unknown gene)

6. Dimethylallyl-diphosphate:isopentenyl-diphosphate, EC 2.5.1.1
   Isopentenyldiphosphate + DMAPP -> PPi + Geranyldiphosphate  (cytosol_0)
   Genes: unknown genes and AAA044O16_CDS_2789 and unknown gene

7. dimethyallyl diphosphate:NADP+ oxidoreductase, EC 1.17.1.2
   H+ + 1-Hydroxy-2-methyl-2-butenyl 4-diphosphate + NADPH -> NADP + H2O + DMAPP  (cytosol_0)
   Genes: AAA044O16_CDS_2166

8. 1-Deoxy-D-xylulose-5-phosphate isomeroreductase, EC 1.1.1.267
   NADP + 2-C-methyl-D-erythritol4-phosphate <-> H+ + 1-deoxy-D-xylulose5-phosphate + NADPH  (cytosol_0)
   Genes: AAA044O16_CDS_2541

9. 1-hydroxy-2-methyl-2-(E)-butenyl 4-diphosphate reductase (ipdp), EC 1.17.1.2
   H+ + NADH + 1-Hydroxy-2-methyl-2-butenyl 4-diphosphate -> Isopentenyldiphosphate + H2O + NAD  (cytosol_0)
   Genes: AAA044O16_CDS_2166

10. 1-hydroxy-2-methyl-2-(E)-butenyl 4-diphosphate reductase (dmpp), EC 1.17.1.2
   H+ + NADH + 1-Hydroxy-2-methyl-2-butenyl 4-diphosphate -> H2O + NAD + DMAPP  (cytosol_0)
   Genes: AAA044O16_CDS_2166

Genes: AAA044O16_CDS_2248, AAA044O16_CDS_2380, AAA044O16_CDS_2789, AAA044O16_CDS_2197, AAA044O16_CDS_2166, AAA044O16_CDS_2541